Sinorhizobium_meliloti_1021_SEED_model (Unsaif/metabolic_modelling_advancements): Fatty acid biosynthesis
Organism: Sinorhizobium meliloti 1021
38 reactions and 37 genes.
The model file names no subsystems; reactions are grouped by the subsystem or pathway that their identifiers have in BiGG, VMH, KEGG or MetaCyc, so a group may be only a fragment of its pathway.

1. (3R)-3-Hydroxybutanoyl-[acyl-carrier-protein] hydro-lyase (rxn05330_c0), EC 2.3.1.86
   D 3 Hydroxyhexanoyl acp <=> H2O + 2E Hexenoyl acp  (cytosol)
   Genes: smc02092 or smc00328

2. Hexanoyl-[acyl-carrier protein]:oxoacyl- and enoyl-reducing and (rxn05357_c0), EC 1.3.1.10
   H + 2E Hexenoyl acp + NADPH => NADP + Hexanoyl ACP  (cytosol)
   Genes: smb20493

3. hexanoyl-[acyl-carrier protein]:malonyl-[acyl-carrier-protein] (rxn05350_c0), EC 2.3.1.86
   H + Hexanoyl ACP + Malonyl acyl carrierprotein => ACP + CO2 + 3 oxooctanoyl acp  (cytosol)
   Genes: (smc01785 and (smc00574 or smc04273 or smc04275)) or smc00327

4. (3R)-3-Hydroxyoctanoyl-[acyl-carrier-protein]:NADP+ oxidoreductase (rxn05341_c0), EC 2.3.1.86
   R 3 Hydroxyoctanoyl acyl carrier protein + NADP <=> H + 3 oxooctanoyl acp + NADPH  (cytosol)
   Genes: smc02522 or smc00778 or smc00264 or smb20871 or sma1629 or sma1398 or smc02037 or smc00372 or smc01157 or smc00136 or smc01571 or sma2019 or smc00572 or smc04391 or smc02041 or smb21474 or sma2165 or sma1367 or smb20210 or smc01991 or sma1629 or smc00268 or smc00880

5. dodecanoyl-[acyl-carrier-protein]:malonyl-[acyl-carrier-protein] (rxn05345_c0), EC 2.3.1.86
   H + Malonyl acyl carrierprotein + Dodecanoyl ACP <=> ACP + CO2 + 3 oxotetradecanoyl acp  (cytosol)
   Genes: (smc01785 and (smc00574 or smc04273 or smc04275)) or smc00327

6. (3R)-3-Hydroxytetradecanoyl-[acyl-carrier-protein]:NADP+ (rxn05342_c0), EC 2.3.1.86
   HMA + NADP <=> H + 3 oxotetradecanoyl acp + NADPH  (cytosol)
   Genes: smc02522 or smc00778 or smc00264 or smb20871 or sma1629 or sma1398 or smc02037 or smc00372 or smc01157 or smc00136 or smc01571 or sma2019 or smc00572 or smc04391 or smc02041 or smb21474 or sma2165 or sma1367 or smb20210 or smc01991 or sma1629 or smc00268 or smc00880

7. acetyl-CoA:[acyl-carrier-protein] S-acetyltransferase (rxn05349_c0), EC 2.3.1.86
   ACP + Acetyl CoA <=> CoA + Acetyl ACP  (cytosol)
   Genes: (smc01785 and (smc00574 or smc04273 or smc04275)) or smc00327

8. Acyl-[acyl-carrier-protein]:malonyl-[acyl-carrier-protein] (rxn05347_c0), EC 2.3.1.86
   H + Malonyl acyl carrierprotein + Acetyl ACP <=> ACP + CO2 + Acetoacetyl ACP  (cytosol)
   Genes: (smc01785 and (smc00574 or smc04273 or smc04275)) or smc00327

9. malonyl-ACP:[acyl-carrier-protein] transferase (rxn05465), EC 2.3.1.39, 2.3.1.85, 2.3.1.86
   Malonyl CoA + ACP <=> CoA + Malonyl acyl carrierprotein  (cytosol)
   Genes: smc00571

10. butyryl-[acyl-carrier protein]:malonyl-[acyl-carrier-protein] (rxn05346_c0), EC 2.3.1.86
   Butyryl ACP + H + Malonyl acyl carrierprotein => ACP + CO2 + 3 Oxohexanoyl acp  (cytosol)
   Genes: (smc01785 and (smc00574 or smc04273 or smc04275)) or smc00327

11. (3R)-3-Hydroxyhexanoyl-[acyl-carrier-protein]:NADP+ oxidoreductase (rxn05337_c0), EC 2.3.1.86
   NADP + D 3 Hydroxyhexanoyl acp <=> H + 3 Oxohexanoyl acp + NADPH  (cytosol)
   Genes: smc02522 or smc00778 or smc00264 or smb20871 or sma1629 or sma1398 or smc02037 or smc00372 or smc01157 or smc00136 or smc01571 or sma2019 or smc00572 or smc04391 or smc02041 or smb21474 or sma2165 or sma1367 or smb20210 or smc01991 or sma1629 or smc00268 or smc00880

12. Decanoyl-[acyl-carrier protein]:malonyl-[acyl-carrier-protein] (rxn05348_c0), EC 2.3.1.86
   Decanoyl ACP + H + Malonyl acyl carrierprotein => 3 oxododecanoyl acp + ACP + CO2  (cytosol)
   Genes: (smc01785 and (smc00574 or smc04273 or smc04275)) or smc00327

13. (3R)-3-Hydroxydodecanoyl-[acyl-carrier-protein]:NADP+ oxidoreductase (rxn05340_c0), EC 2.3.1.86
   NADP + D 3 Hydroxydodecanoyl acp <=> 3 oxododecanoyl acp + H + NADPH  (cytosol)
   Genes: smc02522 or smc00778 or smc00264 or smb20871 or sma1629 or sma1398 or smc02037 or smc00372 or smc01157 or smc00136 or smc01571 or sma2019 or smc00572 or smc04391 or smc02041 or smb21474 or sma2165 or sma1367 or smb20210 or smc01991 or sma1629 or smc00268 or smc00880

14. Tetradecanoyl-[acyl-carrier protein]:malonyl-[acyl-carrier-protein] (rxn05344_c0), EC 2.3.1.86
   H + Malonyl acyl carrierprotein + Myristoyl ACP => ACP + 3 oxohexadecanoyl acp + CO2  (cytosol)
   Genes: (smc01785 and (smc00574 or smc04273 or smc04275)) or smc00327

15. (3R)-3-Hydroxypalmitoyl-[acyl-carrier-protein]:NADP+ oxidoreductase (rxn05336_c0), EC 2.3.1.86
   R 3 hydroxypalmitoyl acyl carrierprotein + NADP <=> 3 oxohexadecanoyl acp + H + NADPH  (cytosol)
   Genes: smc02522 or smc00778 or smc00264 or smb20871 or sma1629 or sma1398 or smc02037 or smc00372 or smc01157 or smc00136 or smc01571 or sma2019 or smc00572 or smc04391 or smc02041 or smb21474 or sma2165 or sma1367 or smb20210 or smc01991 or sma1629 or smc00268 or smc00880

16. Octanoyl-[acyl-carrier protein]:malonyl-[acyl-carrier-protein] (rxn05343_c0), EC 2.3.1.86
   H + Malonyl acyl carrierprotein + Octanoyl ACP => ACP + CO2 + 3 oxodecanoyl acp  (cytosol)
   Genes: (smc01785 and (smc00574 or smc04273 or smc04275)) or smc00327

17. (3R)-3-Hydroxydecanoyl-[acyl-carrier-protein]:NADP+ oxidoreductase (rxn05338_c0), EC 2.3.1.86
   R 3 Hydroxydecanoyl acyl carrier protein + NADP <=> H + 3 oxodecanoyl acp + NADPH  (cytosol)
   Genes: smc02522 or smc00778 or smc00264 or smb20871 or sma1629 or sma1398 or smc02037 or smc00372 or smc01157 or smc00136 or smc01571 or sma2019 or smc00572 or smc04391 or smc02041 or smb21474 or sma2165 or sma1367 or smb20210 or smc01991 or sma1629 or smc00268 or smc00880

18. (3R)-3-Hydroxybutanoyl-[acyl-carrier protein]:NADP+ oxidoreductase (rxn05339_c0), EC 2.3.1.86
   NADP + R 3 Hydroxybutanoyl acyl carrier protein <=> H + Acetoacetyl ACP + NADPH  (cytosol)
   Genes: smc02522 or smc00778 or smc00264 or smb20871 or sma1629 or sma1398 or smc02037 or smc00372 or smc01157 or smc00136 or smc01571 or sma2019 or smc00572 or smc04391 or smc02041 or smb21474 or sma2165 or sma1367 or smb20210 or smc01991 or sma1629 or smc00268 or smc00880

19. Hexanoyl-[acyl-carrier protein]:malonyl-CoA (rxn05326_c0), EC 1.3.1.9
   H + NADH + 2E Hexenoyl acp => Hexanoyl ACP + NAD  (cytosol)
   Genes: smc00005 or smc00326

20. (3R)-3-Hydroxypalmitoyl-[acyl-carrier-protein] hydro-lyase (rxn05335_c0), EC 2.3.1.86
   HMA <=> 2E Tetradecenoyl acp + H2O  (cytosol)
   Genes: smc02092 or smc00328

21. Tetradecanoyl-[acyl-carrier protein]:malonyl-CoA (rxn05351_c0), EC 1.3.1.10
   NADP + Myristoyl ACP <=> H + 2E Tetradecenoyl acp + NADPH  (cytosol)
   Genes: smb20493

22. Tetradecanoyl-[acyl-carrier protein]:malonyl-CoA (rxn05323_c0), EC 1.3.1.9
   H + 2E Tetradecenoyl acp + NADH => NAD + Myristoyl ACP  (cytosol)
   Genes: smc00005 or smc00326

23. (3R)-3-Hydroxybutanoyl-[acyl-carrier-protein] hydro-lyase (rxn05334_c0), EC 2.3.1.86
   R 3 Hydroxyoctanoyl acyl carrier protein <=> 2E Octenoyl acp + H2O  (cytosol)
   Genes: smc00328 or smc02092

24. Octanoyl-[acyl-carrier protein]:malonyl-CoA (rxn05325_c0), EC 1.3.1.9
   2E Octenoyl acp + H + NADH => Octanoyl ACP + NAD  (cytosol)
   Genes: smc00005 or smc00326

25. Octanoyl-[acyl-carrier protein]:malonyl-CoA (rxn05352_c0), EC 1.3.1.10
   2E Octenoyl acp + H + NADPH => NADP + Octanoyl ACP  (cytosol)
   Genes: smb20493

26. (3R)-3-Hydroxybutanoyl-[acyl-carrier-protein] hydro-lyase (rxn05329_c0), EC 4.2.1.58
   R 3 Hydroxybutanoyl acyl carrier protein <=> H2O + But 2 enoyl acyl carrier protein  (cytosol)
   Genes: smc02092 or smc00328

27. Butyryl-[acyl-carrier protein]:malonyl-CoA (rxn05322_c0), EC 1.3.1.9
   H + NADH + But 2 enoyl acyl carrier protein => Butyryl ACP + NAD  (cytosol)
   Genes: smc00005 or smc00326

28. Butyryl-[acyl-carrier protein]:malonyl-CoA (rxn05353_c0), EC 1.3.1.10
   H + But 2 enoyl acyl carrier protein + NADPH => Butyryl ACP + NADP  (cytosol)
   Genes: smb20493

29. (3R)-3-Hydroxybutanoyl-[acyl-carrier-protein] hydro-lyase (rxn05333_c0), EC 2.3.1.86
   R 3 Hydroxydecanoyl acyl carrier protein <=> 2E Decenoyl acp + H2O  (cytosol)
   Genes: smc00328 or smc02092

30. Decanoyl-[acyl-carrier protein]:malonyl-CoA (rxn05356_c0), EC 1.3.1.10
   2E Decenoyl acp + H + NADPH => Decanoyl ACP + NADP  (cytosol)
   Genes: smb20493

31. Decanoyl-[acyl-carrier protein]:malonyl-CoA (rxn05327_c0), EC 1.3.1.9
   2E Decenoyl acp + H + NADH => Decanoyl ACP + NAD  (cytosol)
   Genes: smc00005 or smc00326

32. Palmitate:CoA ligase (AMP-forming) (rxn00947_c0), EC 6.2.1.3
   H + ATP + Palmitate + CoA => Palmitoyl CoA + AMP + PPi  (cytosol)
   Genes: smc00592 or smc02162 or smc00965 or smc00261

33. (3R)-3-Hydroxypalmitoyl-[acyl-carrier-protein] hydro-lyase (rxn05332_c0), EC 2.3.1.86
   R 3 hydroxypalmitoyl acyl carrierprotein <=> H2O + 2E Hexadecenoyl acp  (cytosol)
   Genes: smc00328 or smc02092

34. Hexadecanoyl-[acyl-carrier protein]:malonyl-CoA (rxn05328_c0), EC 1.3.1.9
   H + NADH + 2E Hexadecenoyl acp => hexadecanoyl-acp + NAD  (cytosol)
   Genes: smc00005 or smc00326

35. Hexadecanoyl-[acyl-carrier protein:malonyl-CoA (rxn05354_c0), EC 1.3.1.10
   H + 2E Hexadecenoyl acp + NADPH => NADP + hexadecanoyl-acp  (cytosol)
   Genes: smb20493

36. (3R)-3-Hydroxybutanoyl-[acyl-carrier-protein] hydro-lyase (rxn05331_c0), EC 2.3.1.86
   D 3 Hydroxydodecanoyl acp <=> H2O + 2E Dodecenoyl acp  (cytosol)
   Genes: smc02092 or smc00328

37. Dodecanoyl-[acyl-carrier protein]:malonyl-CoA (rxn05324_c0), EC 1.3.1.9
   H + 2E Dodecenoyl acp + NADH => Dodecanoyl ACP + NAD  (cytosol)
   Genes: smc00005 or smc00326

38. Dodecanoyl-[acyl-carrier protein]: malonyl-CoA (rxn05355_c0), EC 1.3.1.10
   H + 2E Dodecenoyl acp + NADPH => NADP + Dodecanoyl ACP  (cytosol)
   Genes: smb20493